One subsystem of Model Exported from COBRA Toolbox (emilpaulitz/PCM), a genome-scale metabolic model of an organism or community that the file does not name: 5926 reactions and 125 genes (part 85 of 223).

reaction | equation | compartment | EC | gene rule | PMID
photosystem II | 2 H2O, water [chloroplast] + 4 H+, proton [chloroplast] + 4 Photon [chloroplast] + 2 Plastoquinone-9 [chloroplast] + 0.00847227 prot_G00024 [chloroplast] + 0.00585607 prot_G00137 [chloroplast] + 0.00852701 prot_G00232 [chloroplast] + 0.0043989 prot_G00284 [chloroplast] + 0.00411388 prot_G00503 [chloroplast] + 0.00354605 prot_G00579 [chloroplast] + 0.0105973 prot_G00800 [chloroplast] + 0.00334461 prot_G00816 [chloroplast] + 0.00721216 prot_G01079 [chloroplast] + 0.0033811 prot_G01684 [chloroplast] + 0.0266649 prot_G01696 [chloroplast] + 0.0118793 prot_G01761 [chloroplast] + 0.0167511 prot_G01767 [chloroplast] + 0.0144323 prot_P56761 [chloroplast] + 0.00342562 prot_P56779 [chloroplast] + 0.00150243 prot_P56781 [chloroplast] + 0.0025454 prot_P56782 [chloroplast] + 0.00239724 prot_P56790 [chloroplast] + 0.00163125 prot_P60129 [chloroplast] + 0.00139477 prot_P61839 [chloroplast] + 0.00161446 prot_P62095 [chloroplast] + 0.00152104 prot_P62100 [chloroplast] + 0.00138054 prot_P62109 [chloroplast] + 0.00172321 prot_P62113 [chloroplast] => O2, oxygen [chloroplast] + 4 H+, proton [thylakoidLumen] + 2 Plastoquinol-9 [chloroplast] | several | 1.10.3.9 | ATTanz_1_CG10590 and ATTanz_1_CG11350 and ATTanz_1_CG11570 and ATTanz_1_CG12230 and ATTanz_1_1G15490 and ATTanz_1_1G42390 and ATTanz_1_1G59910 and ATTanz_1_1G70640 and ATTanz_1_2G14190 and ATTanz_1_2G29960 and ATTanz_1_3G30260 and ATTanz_1_3G46540 and ATTanz_1_4G28350 and AtCg00070 and AtCg00080 and AtCg00220 and AtCg00270 and AtCg00300 and AtCg00550 and AtCg00560 and AtCg00570 and AtCg00580 and AtCg00690 and AtCg00700 | -
photosystem II | 2 H2O, water [chloroplast] + 4 H+, proton [chloroplast] + 4 Photon [chloroplast] + 2 Plastoquinone-9 [chloroplast] + 0.00847227 prot_G00024 [chloroplast] + 0.00585607 prot_G00137 [chloroplast] + 0.00852701 prot_G00232 [chloroplast] + 0.0043989 prot_G00284 [chloroplast] + 0.00411388 prot_G00503 [chloroplast] + 0.00354605 prot_G00579 [chloroplast] + 0.0105973 prot_G00800 [chloroplast] + 0.00334461 prot_G00816 [chloroplast] + 0.00721216 prot_G01079 [chloroplast] + 0.0266649 prot_G01696 [chloroplast] + 0.0033811 prot_G01722 [chloroplast] + 0.0170967 prot_G01731 [chloroplast] + 0.0118793 prot_G01761 [chloroplast] + 0.0144323 prot_P56761 [chloroplast] + 0.00342562 prot_P56779 [chloroplast] + 0.00150243 prot_P56781 [chloroplast] + 0.0025454 prot_P56782 [chloroplast] + 0.00239724 prot_P56790 [chloroplast] + 0.00163125 prot_P60129 [chloroplast] + 0.00139477 prot_P61839 [chloroplast] + 0.00161446 prot_P62095 [chloroplast] + 0.00152104 prot_P62100 [chloroplast] + 0.00138054 prot_P62109 [chloroplast] + 0.00172321 prot_P62113 [chloroplast] => O2, oxygen [chloroplast] + 4 H+, proton [thylakoidLumen] + 2 Plastoquinol-9 [chloroplast] | several | 1.10.3.9 | ATTanz_1_CG10590 and ATTanz_1_CG11450 and ATTanz_1_CG11460 and ATTanz_1_CG12230 and ATTanz_1_1G15490 and ATTanz_1_1G42390 and ATTanz_1_1G59910 and ATTanz_1_1G70640 and ATTanz_1_2G14190 and ATTanz_1_2G29960 and ATTanz_1_3G30260 and ATTanz_1_3G46540 and ATTanz_1_4G28350 and AtCg00070 and AtCg00080 and AtCg00220 and AtCg00270 and AtCg00300 and AtCg00550 and AtCg00560 and AtCg00570 and AtCg00580 and AtCg00690 and AtCg00700 | -
photosystem II | 2 H2O, water [chloroplast] + 4 H+, proton [chloroplast] + 4 Photon [chloroplast] + 2 Plastoquinone-9 [chloroplast] + 0.00847227 prot_G00024 [chloroplast] + 0.00585607 prot_G00137 [chloroplast] + 0.00852701 prot_G00232 [chloroplast] + 0.0043989 prot_G00284 [chloroplast] + 0.00411388 prot_G00503 [chloroplast] + 0.00354605 prot_G00579 [chloroplast] + 0.0105973 prot_G00800 [chloroplast] + 0.00334461 prot_G00816 [chloroplast] + 0.00721216 prot_G01079 [chloroplast] + 0.0033811 prot_G01684 [chloroplast] + 0.0266649 prot_G01698 [chloroplast] + 0.0118793 prot_G01761 [chloroplast] + 0.0167511 prot_G01767 [chloroplast] + 0.0144323 prot_P56761 [chloroplast] + 0.00342562 prot_P56779 [chloroplast] + 0.00150243 prot_P56781 [chloroplast] + 0.0025454 prot_P56782 [chloroplast] + 0.00239724 prot_P56790 [chloroplast] + 0.00163125 prot_P60129 [chloroplast] + 0.00139477 prot_P61839 [chloroplast] + 0.00161446 prot_P62095 [chloroplast] + 0.00152104 prot_P62100 [chloroplast] + 0.00138054 prot_P62109 [chloroplast] + 0.00172321 prot_P62113 [chloroplast] => O2, oxygen [chloroplast] + 4 H+, proton [thylakoidLumen] + 2 Plastoquinol-9 [chloroplast] | several | 1.10.3.9 | ATTanz_1_CG10540 and ATTanz_1_CG11350 and ATTanz_1_CG11570 and ATTanz_1_CG12230 and ATTanz_1_1G15490 and ATTanz_1_1G42390 and ATTanz_1_1G59910 and ATTanz_1_1G70640 and ATTanz_1_2G14190 and ATTanz_1_2G29960 and ATTanz_1_3G30260 and ATTanz_1_3G46540 and ATTanz_1_4G28350 and AtCg00070 and AtCg00080 and AtCg00220 and AtCg00270 and AtCg00300 and AtCg00550 and AtCg00560 and AtCg00570 and AtCg00580 and AtCg00690 and AtCg00700 | -
photosystem II | 2 H2O, water [chloroplast] + 4 H+, proton [chloroplast] + 4 Photon [chloroplast] + 2 Plastoquinone-9 [chloroplast] + 0.00847227 prot_G00024 [chloroplast] + 0.00585607 prot_G00137 [chloroplast] + 0.00852701 prot_G00232 [chloroplast] + 0.0043989 prot_G00284 [chloroplast] + 0.00411388 prot_G00503 [chloroplast] + 0.00354605 prot_G00579 [chloroplast] + 0.0105973 prot_G00800 [chloroplast] + 0.00334461 prot_G00816 [chloroplast] + 0.00721216 prot_G01079 [chloroplast] + 0.0266649 prot_G01698 [chloroplast] + 0.0033811 prot_G01722 [chloroplast] + 0.0170967 prot_G01731 [chloroplast] + 0.0118793 prot_G01761 [chloroplast] + 0.0144323 prot_P56761 [chloroplast] + 0.00342562 prot_P56779 [chloroplast] + 0.00150243 prot_P56781 [chloroplast] + 0.0025454 prot_P56782 [chloroplast] + 0.00239724 prot_P56790 [chloroplast] + 0.00163125 prot_P60129 [chloroplast] + 0.00139477 prot_P61839 [chloroplast] + 0.00161446 prot_P62095 [chloroplast] + 0.00152104 prot_P62100 [chloroplast] + 0.00138054 prot_P62109 [chloroplast] + 0.00172321 prot_P62113 [chloroplast] => O2, oxygen [chloroplast] + 4 H+, proton [thylakoidLumen] + 2 Plastoquinol-9 [chloroplast] | several | 1.10.3.9 | ATTanz_1_CG10540 and ATTanz_1_CG11450 and ATTanz_1_CG11460 and ATTanz_1_CG12230 and ATTanz_1_1G15490 and ATTanz_1_1G42390 and ATTanz_1_1G59910 and ATTanz_1_1G70640 and ATTanz_1_2G14190 and ATTanz_1_2G29960 and ATTanz_1_3G30260 and ATTanz_1_3G46540 and ATTanz_1_4G28350 and AtCg00070 and AtCg00080 and AtCg00220 and AtCg00270 and AtCg00300 and AtCg00550 and AtCg00560 and AtCg00570 and AtCg00580 and AtCg00690 and AtCg00700 | -
photosystem II | 2 H2O, water [chloroplast] + 4 H+, proton [chloroplast] + 4 Photon [chloroplast] + 2 Plastoquinone-9 [chloroplast] + 0.00847227 prot_G00024 [chloroplast] + 0.00585607 prot_G00137 [chloroplast] + 0.00852701 prot_G00232 [chloroplast] + 0.0043989 prot_G00284 [chloroplast] + 0.00411388 prot_G00503 [chloroplast] + 0.00354605 prot_G00579 [chloroplast] + 0.0105973 prot_G00800 [chloroplast] + 0.00334461 prot_G00816 [chloroplast] + 0.00721216 prot_G01079 [chloroplast] + 0.0033811 prot_G01684 [chloroplast] + 0.0170967 prot_G01731 [chloroplast] + 0.0118793 prot_G01761 [chloroplast] + 0.014829 prot_G01779 [chloroplast] + 0.0144323 prot_P56761 [chloroplast] + 0.00342562 prot_P56779 [chloroplast] + 0.00150243 prot_P56781 [chloroplast] + 0.0025454 prot_P56782 [chloroplast] + 0.00239724 prot_P56790 [chloroplast] + 0.00163125 prot_P60129 [chloroplast] + 0.00139477 prot_P61839 [chloroplast] + 0.00161446 prot_P62095 [chloroplast] + 0.00152104 prot_P62100 [chloroplast] + 0.00138054 prot_P62109 [chloroplast] + 0.00172321 prot_P62113 [chloroplast] => O2, oxygen [chloroplast] + 4 H+, proton [thylakoidLumen] + 2 Plastoquinol-9 [chloroplast] | several | 1.10.3.9 | ATTanz_1_CG10430 and ATTanz_1_CG11450 and ATTanz_1_CG11570 and ATTanz_1_CG12230 and ATTanz_1_1G15490 and ATTanz_1_1G42390 and ATTanz_1_1G59910 and ATTanz_1_1G70640 and ATTanz_1_2G14190 and ATTanz_1_2G29960 and ATTanz_1_3G30260 and ATTanz_1_3G46540 and ATTanz_1_4G28350 and AtCg00070 and AtCg00080 and AtCg00220 and AtCg00270 and AtCg00300 and AtCg00550 and AtCg00560 and AtCg00570 and AtCg00580 and AtCg00690 and AtCg00700 | -
photosystem II | 2 H2O, water [chloroplast] + 4 H+, proton [chloroplast] + 4 Photon [chloroplast] + 2 Plastoquinone-9 [chloroplast] + 0.00847227 prot_G00024 [chloroplast] + 0.00585607 prot_G00137 [chloroplast] + 0.00852701 prot_G00232 [chloroplast] + 0.0043989 prot_G00284 [chloroplast] + 0.00411388 prot_G00503 [chloroplast] + 0.00354605 prot_G00579 [chloroplast] + 0.00334461 prot_G00816 [chloroplast] + 0.00721216 prot_G01079 [chloroplast] + 0.0106338 prot_G01365 [chloroplast] + 0.0106965 prot_G01588 [chloroplast] + 0.0266649 prot_G01619 [chloroplast] + 0.0033811 prot_G01722 [chloroplast] + 0.0167511 prot_G01767 [chloroplast] + 0.0144323 prot_P56761 [chloroplast] + 0.00342562 prot_P56779 [chloroplast] + 0.00150243 prot_P56781 [chloroplast] + 0.0025454 prot_P56782 [chloroplast] + 0.00239724 prot_P56790 [chloroplast] + 0.00163125 prot_P60129 [chloroplast] + 0.00139477 prot_P61839 [chloroplast] + 0.00161446 prot_P62095 [chloroplast] + 0.00152104 prot_P62100 [chloroplast] + 0.00138054 prot_P62109 [chloroplast] + 0.00172321 prot_P62113 [chloroplast] => O2, oxygen [chloroplast] + 4 H+, proton [thylakoidLumen] + 2 Plastoquinol-9 [chloroplast] | several | 1.10.3.9 | ATTanz_1_CG10360 and ATTanz_1_CG10500 and ATTanz_1_CG11350 and ATTanz_1_CG11460 and ATTanz_1_1G15490 and ATTanz_1_1G42390 and ATTanz_1_1G59910 and ATTanz_1_1G70640 and ATTanz_1_2G14190 and ATTanz_1_2G29960 and ATTanz_1_3G30260 and ATTanz_1_4G28350 and ATTanz_1_5G66040 and AtCg00070 and AtCg00080 and AtCg00220 and AtCg00270 and AtCg00300 and AtCg00550 and AtCg00560 and AtCg00570 and AtCg00580 and AtCg00690 and AtCg00700 | -
photosystem II | 2 H2O, water [chloroplast] + 4 H+, proton [chloroplast] + 4 Photon [chloroplast] + 2 Plastoquinone-9 [chloroplast] + 0.00847227 prot_G00024 [chloroplast] + 0.00585607 prot_G00137 [chloroplast] + 0.00852701 prot_G00232 [chloroplast] + 0.0043989 prot_G00284 [chloroplast] + 0.00411388 prot_G00503 [chloroplast] + 0.00354605 prot_G00579 [chloroplast] + 0.0105973 prot_G00800 [chloroplast] + 0.00334461 prot_G00816 [chloroplast] + 0.00721216 prot_G01079 [chloroplast] + 0.0266649 prot_G01619 [chloroplast] + 0.0033811 prot_G01684 [chloroplast] + 0.0118793 prot_G01761 [chloroplast] + 0.0167511 prot_G01767 [chloroplast] + 0.0144323 prot_P56761 [chloroplast] + 0.00342562 prot_P56779 [chloroplast] + 0.00150243 prot_P56781 [chloroplast] + 0.0025454 prot_P56782 [chloroplast] + 0.00239724 prot_P56790 [chloroplast] + 0.00163125 prot_P60129 [chloroplast] + 0.00139477 prot_P61839 [chloroplast] + 0.00161446 prot_P62095 [chloroplast] + 0.00152104 prot_P62100 [chloroplast] + 0.00138054 prot_P62109 [chloroplast] + 0.00172321 prot_P62113 [chloroplast] => O2, oxygen [chloroplast] + 4 H+, proton [thylakoidLumen] + 2 Plastoquinol-9 [chloroplast] | several | 1.10.3.9 | ATTanz_1_CG10500 and ATTanz_1_CG11350 and ATTanz_1_CG11570 and ATTanz_1_CG12230 and ATTanz_1_1G15490 and ATTanz_1_1G42390 and ATTanz_1_1G59910 and ATTanz_1_1G70640 and ATTanz_1_2G14190 and ATTanz_1_2G29960 and ATTanz_1_3G30260 and ATTanz_1_3G46540 and ATTanz_1_4G28350 and AtCg00070 and AtCg00080 and AtCg00220 and AtCg00270 and AtCg00300 and AtCg00550 and AtCg00560 and AtCg00570 and AtCg00580 and AtCg00690 and AtCg00700 | -
photosystem II | 2 H2O, water [chloroplast] + 4 H+, proton [chloroplast] + 4 Photon [chloroplast] + 2 Plastoquinone-9 [chloroplast] + 0.00847227 prot_G00024 [chloroplast] + 0.00585607 prot_G00137 [chloroplast] + 0.00852701 prot_G00232 [chloroplast] + 0.0043989 prot_G00284 [chloroplast] + 0.00411388 prot_G00503 [chloroplast] + 0.00354605 prot_G00579 [chloroplast] + 0.0105973 prot_G00800 [chloroplast] + 0.00334461 prot_G00816 [chloroplast] + 0.00721216 prot_G01079 [chloroplast] + 0.0170967 prot_G01673 [chloroplast] + 0.0033811 prot_G01684 [chloroplast] + 0.0266649 prot_G01696 [chloroplast] + 0.0118793 prot_G01761 [chloroplast] + 0.0144323 prot_P56761 [chloroplast] + 0.00342562 prot_P56779 [chloroplast] + 0.00150243 prot_P56781 [chloroplast] + 0.0025454 prot_P56782 [chloroplast] + 0.00239724 prot_P56790 [chloroplast] + 0.00163125 prot_P60129 [chloroplast] + 0.00139477 prot_P61839 [chloroplast] + 0.00161446 prot_P62095 [chloroplast] + 0.00152104 prot_P62100 [chloroplast] + 0.00138054 prot_P62109 [chloroplast] + 0.00172321 prot_P62113 [chloroplast] => O2, oxygen [chloroplast] + 4 H+, proton [thylakoidLumen] + 2 Plastoquinol-9 [chloroplast] | several | 1.10.3.9 | ATTanz_1_CG10590 and ATTanz_1_CG11250 and ATTanz_1_CG11570 and ATTanz_1_CG12230 and ATTanz_1_1G15490 and ATTanz_1_1G42390 and ATTanz_1_1G59910 and ATTanz_1_1G70640 and ATTanz_1_2G14190 and ATTanz_1_2G29960 and ATTanz_1_3G30260 and ATTanz_1_3G46540 and ATTanz_1_4G28350 and AtCg00070 and AtCg00080 and AtCg00220 and AtCg00270 and AtCg00300 and AtCg00550 and AtCg00560 and AtCg00570 and AtCg00580 and AtCg00690 and AtCg00700 | -
photosystem II | 2 H2O, water [chloroplast] + 4 H+, proton [chloroplast] + 4 Photon [chloroplast] + 2 Plastoquinone-9 [chloroplast] + 0.00847227 prot_G00024 [chloroplast] + 0.00585607 prot_G00137 [chloroplast] + 0.00852701 prot_G00232 [chloroplast] + 0.0043989 prot_G00284 [chloroplast] + 0.00411388 prot_G00503 [chloroplast] + 0.00354605 prot_G00579 [chloroplast] + 0.0105973 prot_G00800 [chloroplast] + 0.00334461 prot_G00816 [chloroplast] + 0.00721216 prot_G01079 [chloroplast] + 0.0266649 prot_G01619 [chloroplast] + 0.0033811 prot_G01722 [chloroplast] + 0.0170967 prot_G01731 [chloroplast] + 0.0118793 prot_G01761 [chloroplast] + 0.0144323 prot_P56761 [chloroplast] + 0.00342562 prot_P56779 [chloroplast] + 0.00150243 prot_P56781 [chloroplast] + 0.0025454 prot_P56782 [chloroplast] + 0.00239724 prot_P56790 [chloroplast] + 0.00163125 prot_P60129 [chloroplast] + 0.00139477 prot_P61839 [chloroplast] + 0.00161446 prot_P62095 [chloroplast] + 0.00152104 prot_P62100 [chloroplast] + 0.00138054 prot_P62109 [chloroplast] + 0.00172321 prot_P62113 [chloroplast] => O2, oxygen [chloroplast] + 4 H+, proton [thylakoidLumen] + 2 Plastoquinol-9 [chloroplast] | several | 1.10.3.9 | ATTanz_1_CG10500 and ATTanz_1_CG11450 and ATTanz_1_CG11460 and ATTanz_1_CG12230 and ATTanz_1_1G15490 and ATTanz_1_1G42390 and ATTanz_1_1G59910 and ATTanz_1_1G70640 and ATTanz_1_2G14190 and ATTanz_1_2G29960 and ATTanz_1_3G30260 and ATTanz_1_3G46540 and ATTanz_1_4G28350 and AtCg00070 and AtCg00080 and AtCg00220 and AtCg00270 and AtCg00300 and AtCg00550 and AtCg00560 and AtCg00570 and AtCg00580 and AtCg00690 and AtCg00700 | -
photosystem II | 2 H2O, water [chloroplast] + 4 H+, proton [chloroplast] + 4 Photon [chloroplast] + 2 Plastoquinone-9 [chloroplast] + 0.00847227 prot_G00024 [chloroplast] + 0.00585607 prot_G00137 [chloroplast] + 0.00852701 prot_G00232 [chloroplast] + 0.0043989 prot_G00284 [chloroplast] + 0.00411388 prot_G00503 [chloroplast] + 0.00354605 prot_G00579 [chloroplast] + 0.0105973 prot_G00800 [chloroplast] + 0.00334461 prot_G00816 [chloroplast] + 0.00721216 prot_G01079 [chloroplast] + 0.0266649 prot_G01696 [chloroplast] + 0.0170967 prot_G01731 [chloroplast] + 0.0118793 prot_G01761 [chloroplast] + 0.0033811 prot_G01765 [chloroplast] + 0.0144323 prot_P56761 [chloroplast] + 0.00342562 prot_P56779 [chloroplast] + 0.00150243 prot_P56781 [chloroplast] + 0.0025454 prot_P56782 [chloroplast] + 0.00239724 prot_P56790 [chloroplast] + 0.00163125 prot_P60129 [chloroplast] + 0.00139477 prot_P61839 [chloroplast] + 0.00161446 prot_P62095 [chloroplast] + 0.00152104 prot_P62100 [chloroplast] + 0.00138054 prot_P62109 [chloroplast] + 0.00172321 prot_P62113 [chloroplast] => O2, oxygen [chloroplast] + 4 H+, proton [thylakoidLumen] + 2 Plastoquinol-9 [chloroplast] | several | 1.10.3.9 | ATTanz_1_CG10590 and ATTanz_1_CG11360 and ATTanz_1_CG11450 and ATTanz_1_CG12230 and ATTanz_1_1G15490 and ATTanz_1_1G42390 and ATTanz_1_1G59910 and ATTanz_1_1G70640 and ATTanz_1_2G14190 and ATTanz_1_2G29960 and ATTanz_1_3G30260 and ATTanz_1_3G46540 and ATTanz_1_4G28350 and AtCg00070 and AtCg00080 and AtCg00220 and AtCg00270 and AtCg00300 and AtCg00550 and AtCg00560 and AtCg00570 and AtCg00580 and AtCg00690 and AtCg00700 | -
photosystem II | 2 H2O, water [chloroplast] + 4 H+, proton [chloroplast] + 4 Photon [chloroplast] + 2 Plastoquinone-9 [chloroplast] + 0.00847227 prot_G00024 [chloroplast] + 0.00585607 prot_G00137 [chloroplast] + 0.00852701 prot_G00232 [chloroplast] + 0.0043989 prot_G00284 [chloroplast] + 0.00411388 prot_G00503 [chloroplast] + 0.00354605 prot_G00579 [chloroplast] + 0.0105973 prot_G00800 [chloroplast] + 0.00334461 prot_G00816 [chloroplast] + 0.00721216 prot_G01079 [chloroplast] + 0.0266649 prot_G01696 [chloroplast] + 0.0033811 prot_G01722 [chloroplast] + 0.0118793 prot_G01761 [chloroplast] + 0.0167511 prot_G01767 [chloroplast] + 0.0144323 prot_P56761 [chloroplast] + 0.00342562 prot_P56779 [chloroplast] + 0.00150243 prot_P56781 [chloroplast] + 0.0025454 prot_P56782 [chloroplast] + 0.00239724 prot_P56790 [chloroplast] + 0.00163125 prot_P60129 [chloroplast] + 0.00139477 prot_P61839 [chloroplast] + 0.00161446 prot_P62095 [chloroplast] + 0.00152104 prot_P62100 [chloroplast] + 0.00138054 prot_P62109 [chloroplast] + 0.00172321 prot_P62113 [chloroplast] => O2, oxygen [chloroplast] + 4 H+, proton [thylakoidLumen] + 2 Plastoquinol-9 [chloroplast] | several | 1.10.3.9 | ATTanz_1_CG10590 and ATTanz_1_CG11350 and ATTanz_1_CG11460 and ATTanz_1_CG12230 and ATTanz_1_1G15490 and ATTanz_1_1G42390 and ATTanz_1_1G59910 and ATTanz_1_1G70640 and ATTanz_1_2G14190 and ATTanz_1_2G29960 and ATTanz_1_3G30260 and ATTanz_1_3G46540 and ATTanz_1_4G28350 and AtCg00070 and AtCg00080 and AtCg00220 and AtCg00270 and AtCg00300 and AtCg00550 and AtCg00560 and AtCg00570 and AtCg00580 and AtCg00690 and AtCg00700 | -
photosystem II | 2 H2O, water [chloroplast] + 4 H+, proton [chloroplast] + 4 Photon [chloroplast] + 2 Plastoquinone-9 [chloroplast] + 0.00847227 prot_G00024 [chloroplast] + 0.00585607 prot_G00137 [chloroplast] + 0.00852701 prot_G00232 [chloroplast] + 0.0043989 prot_G00284 [chloroplast] + 0.00411388 prot_G00503 [chloroplast] + 0.00354605 prot_G00579 [chloroplast] + 0.0105973 prot_G00800 [chloroplast] + 0.00334461 prot_G00816 [chloroplast] + 0.00721216 prot_G01079 [chloroplast] + 0.0170967 prot_G01673 [chloroplast] + 0.0033811 prot_G01684 [chloroplast] + 0.0266649 prot_G01698 [chloroplast] + 0.0118793 prot_G01761 [chloroplast] + 0.0144323 prot_P56761 [chloroplast] + 0.00342562 prot_P56779 [chloroplast] + 0.00150243 prot_P56781 [chloroplast] + 0.0025454 prot_P56782 [chloroplast] + 0.00239724 prot_P56790 [chloroplast] + 0.00163125 prot_P60129 [chloroplast] + 0.00139477 prot_P61839 [chloroplast] + 0.00161446 prot_P62095 [chloroplast] + 0.00152104 prot_P62100 [chloroplast] + 0.00138054 prot_P62109 [chloroplast] + 0.00172321 prot_P62113 [chloroplast] => O2, oxygen [chloroplast] + 4 H+, proton [thylakoidLumen] + 2 Plastoquinol-9 [chloroplast] | several | 1.10.3.9 | ATTanz_1_CG10540 and ATTanz_1_CG11250 and ATTanz_1_CG11570 and ATTanz_1_CG12230 and ATTanz_1_1G15490 and ATTanz_1_1G42390 and ATTanz_1_1G59910 and ATTanz_1_1G70640 and ATTanz_1_2G14190 and ATTanz_1_2G29960 and ATTanz_1_3G30260 and ATTanz_1_3G46540 and ATTanz_1_4G28350 and AtCg00070 and AtCg00080 and AtCg00220 and AtCg00270 and AtCg00300 and AtCg00550 and AtCg00560 and AtCg00570 and AtCg00580 and AtCg00690 and AtCg00700 | -
photosystem II | 2 H2O, water [chloroplast] + 4 H+, proton [chloroplast] + 4 Photon [chloroplast] + 2 Plastoquinone-9 [chloroplast] + 0.00847227 prot_G00024 [chloroplast] + 0.00585607 prot_G00137 [chloroplast] + 0.00852701 prot_G00232 [chloroplast] + 0.0043989 prot_G00284 [chloroplast] + 0.00411388 prot_G00503 [chloroplast] + 0.00354605 prot_G00579 [chloroplast] + 0.0105973 prot_G00800 [chloroplast] + 0.00334461 prot_G00816 [chloroplast] + 0.00721216 prot_G01079 [chloroplast] + 0.0266649 prot_G01698 [chloroplast] + 0.0170967 prot_G01731 [chloroplast] + 0.0118793 prot_G01761 [chloroplast] + 0.0033811 prot_G01765 [chloroplast] + 0.0144323 prot_P56761 [chloroplast] + 0.00342562 prot_P56779 [chloroplast] + 0.00150243 prot_P56781 [chloroplast] + 0.0025454 prot_P56782 [chloroplast] + 0.00239724 prot_P56790 [chloroplast] + 0.00163125 prot_P60129 [chloroplast] + 0.00139477 prot_P61839 [chloroplast] + 0.00161446 prot_P62095 [chloroplast] + 0.00152104 prot_P62100 [chloroplast] + 0.00138054 prot_P62109 [chloroplast] + 0.00172321 prot_P62113 [chloroplast] => O2, oxygen [chloroplast] + 4 H+, proton [thylakoidLumen] + 2 Plastoquinol-9 [chloroplast] | several | 1.10.3.9 | ATTanz_1_CG10540 and ATTanz_1_CG11360 and ATTanz_1_CG11450 and ATTanz_1_CG12230 and ATTanz_1_1G15490 and ATTanz_1_1G42390 and ATTanz_1_1G59910 and ATTanz_1_1G70640 and ATTanz_1_2G14190 and ATTanz_1_2G29960 and ATTanz_1_3G30260 and ATTanz_1_3G46540 and ATTanz_1_4G28350 and AtCg00070 and AtCg00080 and AtCg00220 and AtCg00270 and AtCg00300 and AtCg00550 and AtCg00560 and AtCg00570 and AtCg00580 and AtCg00690 and AtCg00700 | -
photosystem II | 2 H2O, water [chloroplast] + 4 H+, proton [chloroplast] + 4 Photon [chloroplast] + 2 Plastoquinone-9 [chloroplast] + 0.00847227 prot_G00024 [chloroplast] + 0.00585607 prot_G00137 [chloroplast] + 0.00852701 prot_G00232 [chloroplast] + 0.0043989 prot_G00284 [chloroplast] + 0.00411388 prot_G00503 [chloroplast] + 0.00354605 prot_G00579 [chloroplast] + 0.0105973 prot_G00800 [chloroplast] + 0.00334461 prot_G00816 [chloroplast] + 0.00721216 prot_G01079 [chloroplast] + 0.0266649 prot_G01698 [chloroplast] + 0.0033811 prot_G01722 [chloroplast] + 0.0118793 prot_G01761 [chloroplast] + 0.0167511 prot_G01767 [chloroplast] + 0.0144323 prot_P56761 [chloroplast] + 0.00342562 prot_P56779 [chloroplast] + 0.00150243 prot_P56781 [chloroplast] + 0.0025454 prot_P56782 [chloroplast] + 0.00239724 prot_P56790 [chloroplast] + 0.00163125 prot_P60129 [chloroplast] + 0.00139477 prot_P61839 [chloroplast] + 0.00161446 prot_P62095 [chloroplast] + 0.00152104 prot_P62100 [chloroplast] + 0.00138054 prot_P62109 [chloroplast] + 0.00172321 prot_P62113 [chloroplast] => O2, oxygen [chloroplast] + 4 H+, proton [thylakoidLumen] + 2 Plastoquinol-9 [chloroplast] | several | 1.10.3.9 | ATTanz_1_CG10540 and ATTanz_1_CG11350 and ATTanz_1_CG11460 and ATTanz_1_CG12230 and ATTanz_1_1G15490 and ATTanz_1_1G42390 and ATTanz_1_1G59910 and ATTanz_1_1G70640 and ATTanz_1_2G14190 and ATTanz_1_2G29960 and ATTanz_1_3G30260 and ATTanz_1_3G46540 and ATTanz_1_4G28350 and AtCg00070 and AtCg00080 and AtCg00220 and AtCg00270 and AtCg00300 and AtCg00550 and AtCg00560 and AtCg00570 and AtCg00580 and AtCg00690 and AtCg00700 | -
photosystem II | 2 H2O, water [chloroplast] + 4 H+, proton [chloroplast] + 4 Photon [chloroplast] + 2 Plastoquinone-9 [chloroplast] + 0.00847227 prot_G00024 [chloroplast] + 0.00585607 prot_G00137 [chloroplast] + 0.00852701 prot_G00232 [chloroplast] + 0.0043989 prot_G00284 [chloroplast] + 0.00411388 prot_G00503 [chloroplast] + 0.00354605 prot_G00579 [chloroplast] + 0.0105973 prot_G00800 [chloroplast] + 0.00334461 prot_G00816 [chloroplast] + 0.00721216 prot_G01079 [chloroplast] + 0.0033811 prot_G01684 [chloroplast] + 0.0118793 prot_G01761 [chloroplast] + 0.0167511 prot_G01767 [chloroplast] + 0.014829 prot_G01779 [chloroplast] + 0.0144323 prot_P56761 [chloroplast] + 0.00342562 prot_P56779 [chloroplast] + 0.00150243 prot_P56781 [chloroplast] + 0.0025454 prot_P56782 [chloroplast] + 0.00239724 prot_P56790 [chloroplast] + 0.00163125 prot_P60129 [chloroplast] + 0.00139477 prot_P61839 [chloroplast] + 0.00161446 prot_P62095 [chloroplast] + 0.00152104 prot_P62100 [chloroplast] + 0.00138054 prot_P62109 [chloroplast] + 0.00172321 prot_P62113 [chloroplast] => O2, oxygen [chloroplast] + 4 H+, proton [thylakoidLumen] + 2 Plastoquinol-9 [chloroplast] | several | 1.10.3.9 | ATTanz_1_CG10430 and ATTanz_1_CG11350 and ATTanz_1_CG11570 and ATTanz_1_CG12230 and ATTanz_1_1G15490 and ATTanz_1_1G42390 and ATTanz_1_1G59910 and ATTanz_1_1G70640 and ATTanz_1_2G14190 and ATTanz_1_2G29960 and ATTanz_1_3G30260 and ATTanz_1_3G46540 and ATTanz_1_4G28350 and AtCg00070 and AtCg00080 and AtCg00220 and AtCg00270 and AtCg00300 and AtCg00550 and AtCg00560 and AtCg00570 and AtCg00580 and AtCg00690 and AtCg00700 | -
photosystem II | 2 H2O, water [chloroplast] + 4 H+, proton [chloroplast] + 4 Photon [chloroplast] + 2 Plastoquinone-9 [chloroplast] + 0.00847227 prot_G00024 [chloroplast] + 0.00585607 prot_G00137 [chloroplast] + 0.00852701 prot_G00232 [chloroplast] + 0.0043989 prot_G00284 [chloroplast] + 0.00411388 prot_G00503 [chloroplast] + 0.00354605 prot_G00579 [chloroplast] + 0.0105973 prot_G00800 [chloroplast] + 0.00334461 prot_G00816 [chloroplast] + 0.00721216 prot_G01079 [chloroplast] + 0.0033811 prot_G01722 [chloroplast] + 0.0170967 prot_G01731 [chloroplast] + 0.0118793 prot_G01761 [chloroplast] + 0.014829 prot_G01779 [chloroplast] + 0.0144323 prot_P56761 [chloroplast] + 0.00342562 prot_P56779 [chloroplast] + 0.00150243 prot_P56781 [chloroplast] + 0.0025454 prot_P56782 [chloroplast] + 0.00239724 prot_P56790 [chloroplast] + 0.00163125 prot_P60129 [chloroplast] + 0.00139477 prot_P61839 [chloroplast] + 0.00161446 prot_P62095 [chloroplast] + 0.00152104 prot_P62100 [chloroplast] + 0.00138054 prot_P62109 [chloroplast] + 0.00172321 prot_P62113 [chloroplast] => O2, oxygen [chloroplast] + 4 H+, proton [thylakoidLumen] + 2 Plastoquinol-9 [chloroplast] | several | 1.10.3.9 | ATTanz_1_CG10430 and ATTanz_1_CG11450 and ATTanz_1_CG11460 and ATTanz_1_CG12230 and ATTanz_1_1G15490 and ATTanz_1_1G42390 and ATTanz_1_1G59910 and ATTanz_1_1G70640 and ATTanz_1_2G14190 and ATTanz_1_2G29960 and ATTanz_1_3G30260 and ATTanz_1_3G46540 and ATTanz_1_4G28350 and AtCg00070 and AtCg00080 and AtCg00220 and AtCg00270 and AtCg00300 and AtCg00550 and AtCg00560 and AtCg00570 and AtCg00580 and AtCg00690 and AtCg00700 | -
photosystem II | 2 H2O, water [chloroplast] + 4 H+, proton [chloroplast] + 4 Photon [chloroplast] + 2 Plastoquinone-9 [chloroplast] + 0.00847227 prot_G00024 [chloroplast] + 0.00585607 prot_G00137 [chloroplast] + 0.00852701 prot_G00232 [chloroplast] + 0.0043989 prot_G00284 [chloroplast] + 0.00411388 prot_G00503 [chloroplast] + 0.00354605 prot_G00579 [chloroplast] + 0.00334461 prot_G00816 [chloroplast] + 0.00721216 prot_G01079 [chloroplast] + 0.0106338 prot_G01365 [chloroplast] + 0.0118793 prot_G01575 [chloroplast] + 0.0033811 prot_G01684 [chloroplast] + 0.0266649 prot_G01698 [chloroplast] + 0.0170967 prot_G01731 [chloroplast] + 0.0144323 prot_P56761 [chloroplast] + 0.00342562 prot_P56779 [chloroplast] + 0.00150243 prot_P56781 [chloroplast] + 0.0025454 prot_P56782 [chloroplast] + 0.00239724 prot_P56790 [chloroplast] + 0.00163125 prot_P60129 [chloroplast] + 0.00139477 prot_P61839 [chloroplast] + 0.00161446 prot_P62095 [chloroplast] + 0.00152104 prot_P62100 [chloroplast] + 0.00138054 prot_P62109 [chloroplast] + 0.00172321 prot_P62113 [chloroplast] => O2, oxygen [chloroplast] + 4 H+, proton [thylakoidLumen] + 2 Plastoquinol-9 [chloroplast] | several | 1.10.3.9 | ATTanz_1_CG10110 and ATTanz_1_CG10540 and ATTanz_1_CG11450 and ATTanz_1_CG11570 and ATTanz_1_1G15490 and ATTanz_1_1G42390 and ATTanz_1_1G59910 and ATTanz_1_1G70640 and ATTanz_1_2G14190 and ATTanz_1_2G29960 and ATTanz_1_3G30260 and ATTanz_1_4G28350 and ATTanz_1_5G66040 and AtCg00070 and AtCg00080 and AtCg00220 and AtCg00270 and AtCg00300 and AtCg00550 and AtCg00560 and AtCg00570 and AtCg00580 and AtCg00690 and AtCg00700 | -
photosystem II | 2 H2O, water [chloroplast] + 4 H+, proton [chloroplast] + 4 Photon [chloroplast] + 2 Plastoquinone-9 [chloroplast] + 0.00847227 prot_G00024 [chloroplast] + 0.00585607 prot_G00137 [chloroplast] + 0.00852701 prot_G00232 [chloroplast] + 0.0043989 prot_G00284 [chloroplast] + 0.00411388 prot_G00503 [chloroplast] + 0.00354605 prot_G00579 [chloroplast] + 0.0105973 prot_G00800 [chloroplast] + 0.00334461 prot_G00816 [chloroplast] + 0.00721216 prot_G01079 [chloroplast] + 0.0266649 prot_G01619 [chloroplast] + 0.0170967 prot_G01673 [chloroplast] + 0.0033811 prot_G01684 [chloroplast] + 0.0118793 prot_G01761 [chloroplast] + 0.0144323 prot_P56761 [chloroplast] + 0.00342562 prot_P56779 [chloroplast] + 0.00150243 prot_P56781 [chloroplast] + 0.0025454 prot_P56782 [chloroplast] + 0.00239724 prot_P56790 [chloroplast] + 0.00163125 prot_P60129 [chloroplast] + 0.00139477 prot_P61839 [chloroplast] + 0.00161446 prot_P62095 [chloroplast] + 0.00152104 prot_P62100 [chloroplast] + 0.00138054 prot_P62109 [chloroplast] + 0.00172321 prot_P62113 [chloroplast] => O2, oxygen [chloroplast] + 4 H+, proton [thylakoidLumen] + 2 Plastoquinol-9 [chloroplast] | several | 1.10.3.9 | ATTanz_1_CG10500 and ATTanz_1_CG11250 and ATTanz_1_CG11570 and ATTanz_1_CG12230 and ATTanz_1_1G15490 and ATTanz_1_1G42390 and ATTanz_1_1G59910 and ATTanz_1_1G70640 and ATTanz_1_2G14190 and ATTanz_1_2G29960 and ATTanz_1_3G30260 and ATTanz_1_3G46540 and ATTanz_1_4G28350 and AtCg00070 and AtCg00080 and AtCg00220 and AtCg00270 and AtCg00300 and AtCg00550 and AtCg00560 and AtCg00570 and AtCg00580 and AtCg00690 and AtCg00700 | -
photosystem II | 2 H2O, water [chloroplast] + 4 H+, proton [chloroplast] + 4 Photon [chloroplast] + 2 Plastoquinone-9 [chloroplast] + 0.00847227 prot_G00024 [chloroplast] + 0.00585607 prot_G00137 [chloroplast] + 0.00852701 prot_G00232 [chloroplast] + 0.0043989 prot_G00284 [chloroplast] + 0.00411388 prot_G00503 [chloroplast] + 0.00354605 prot_G00579 [chloroplast] + 0.0105973 prot_G00800 [chloroplast] + 0.00334461 prot_G00816 [chloroplast] + 0.00721216 prot_G01079 [chloroplast] + 0.0033811 prot_G01684 [chloroplast] + 0.0266649 prot_G01696 [chloroplast] + 0.0170967 prot_G01717 [chloroplast] + 0.0118793 prot_G01761 [chloroplast] + 0.0144323 prot_P56761 [chloroplast] + 0.00342562 prot_P56779 [chloroplast] + 0.00150243 prot_P56781 [chloroplast] + 0.0025454 prot_P56782 [chloroplast] + 0.00239724 prot_P56790 [chloroplast] + 0.00163125 prot_P60129 [chloroplast] + 0.00139477 prot_P61839 [chloroplast] + 0.00161446 prot_P62095 [chloroplast] + 0.00152104 prot_P62100 [chloroplast] + 0.00138054 prot_P62109 [chloroplast] + 0.00172321 prot_P62113 [chloroplast] => O2, oxygen [chloroplast] + 4 H+, proton [thylakoidLumen] + 2 Plastoquinol-9 [chloroplast] | several | 1.10.3.9 | ATTanz_1_CG10590 and ATTanz_1_CG11150 and ATTanz_1_CG11570 and ATTanz_1_CG12230 and ATTanz_1_1G15490 and ATTanz_1_1G42390 and ATTanz_1_1G59910 and ATTanz_1_1G70640 and ATTanz_1_2G14190 and ATTanz_1_2G29960 and ATTanz_1_3G30260 and ATTanz_1_3G46540 and ATTanz_1_4G28350 and AtCg00070 and AtCg00080 and AtCg00220 and AtCg00270 and AtCg00300 and AtCg00550 and AtCg00560 and AtCg00570 and AtCg00580 and AtCg00690 and AtCg00700 | -
photosystem II | 2 H2O, water [chloroplast] + 4 H+, proton [chloroplast] + 4 Photon [chloroplast] + 2 Plastoquinone-9 [chloroplast] + 0.00847227 prot_G00024 [chloroplast] + 0.00585607 prot_G00137 [chloroplast] + 0.00852701 prot_G00232 [chloroplast] + 0.0043989 prot_G00284 [chloroplast] + 0.00411388 prot_G00503 [chloroplast] + 0.00354605 prot_G00579 [chloroplast] + 0.0105973 prot_G00800 [chloroplast] + 0.00334461 prot_G00816 [chloroplast] + 0.00721216 prot_G01079 [chloroplast] + 0.0266649 prot_G01619 [chloroplast] + 0.0170967 prot_G01731 [chloroplast] + 0.0118793 prot_G01761 [chloroplast] + 0.0033811 prot_G01765 [chloroplast] + 0.0144323 prot_P56761 [chloroplast] + 0.00342562 prot_P56779 [chloroplast] + 0.00150243 prot_P56781 [chloroplast] + 0.0025454 prot_P56782 [chloroplast] + 0.00239724 prot_P56790 [chloroplast] + 0.00163125 prot_P60129 [chloroplast] + 0.00139477 prot_P61839 [chloroplast] + 0.00161446 prot_P62095 [chloroplast] + 0.00152104 prot_P62100 [chloroplast] + 0.00138054 prot_P62109 [chloroplast] + 0.00172321 prot_P62113 [chloroplast] => O2, oxygen [chloroplast] + 4 H+, proton [thylakoidLumen] + 2 Plastoquinol-9 [chloroplast] | several | 1.10.3.9 | ATTanz_1_CG10500 and ATTanz_1_CG11360 and ATTanz_1_CG11450 and ATTanz_1_CG12230 and ATTanz_1_1G15490 and ATTanz_1_1G42390 and ATTanz_1_1G59910 and ATTanz_1_1G70640 and ATTanz_1_2G14190 and ATTanz_1_2G29960 and ATTanz_1_3G30260 and ATTanz_1_3G46540 and ATTanz_1_4G28350 and AtCg00070 and AtCg00080 and AtCg00220 and AtCg00270 and AtCg00300 and AtCg00550 and AtCg00560 and AtCg00570 and AtCg00580 and AtCg00690 and AtCg00700 | -
photosystem II | 2 H2O, water [chloroplast] + 4 H+, proton [chloroplast] + 4 Photon [chloroplast] + 2 Plastoquinone-9 [chloroplast] + 0.00847227 prot_G00024 [chloroplast] + 0.00585607 prot_G00137 [chloroplast] + 0.00852701 prot_G00232 [chloroplast] + 0.0043989 prot_G00284 [chloroplast] + 0.00411388 prot_G00503 [chloroplast] + 0.00354605 prot_G00579 [chloroplast] + 0.0105973 prot_G00800 [chloroplast] + 0.00334461 prot_G00816 [chloroplast] + 0.00721216 prot_G01079 [chloroplast] + 0.0266649 prot_G01619 [chloroplast] + 0.0033811 prot_G01722 [chloroplast] + 0.0118793 prot_G01761 [chloroplast] + 0.0167511 prot_G01767 [chloroplast] + 0.0144323 prot_P56761 [chloroplast] + 0.00342562 prot_P56779 [chloroplast] + 0.00150243 prot_P56781 [chloroplast] + 0.0025454 prot_P56782 [chloroplast] + 0.00239724 prot_P56790 [chloroplast] + 0.00163125 prot_P60129 [chloroplast] + 0.00139477 prot_P61839 [chloroplast] + 0.00161446 prot_P62095 [chloroplast] + 0.00152104 prot_P62100 [chloroplast] + 0.00138054 prot_P62109 [chloroplast] + 0.00172321 prot_P62113 [chloroplast] => O2, oxygen [chloroplast] + 4 H+, proton [thylakoidLumen] + 2 Plastoquinol-9 [chloroplast] | several | 1.10.3.9 | ATTanz_1_CG10500 and ATTanz_1_CG11350 and ATTanz_1_CG11460 and ATTanz_1_CG12230 and ATTanz_1_1G15490 and ATTanz_1_1G42390 and ATTanz_1_1G59910 and ATTanz_1_1G70640 and ATTanz_1_2G14190 and ATTanz_1_2G29960 and ATTanz_1_3G30260 and ATTanz_1_3G46540 and ATTanz_1_4G28350 and AtCg00070 and AtCg00080 and AtCg00220 and AtCg00270 and AtCg00300 and AtCg00550 and AtCg00560 and AtCg00570 and AtCg00580 and AtCg00690 and AtCg00700 | -
photosystem II | 2 H2O, water [chloroplast] + 4 H+, proton [chloroplast] + 4 Photon [chloroplast] + 2 Plastoquinone-9 [chloroplast] + 0.00847227 prot_G00024 [chloroplast] + 0.00585607 prot_G00137 [chloroplast] + 0.00852701 prot_G00232 [chloroplast] + 0.0043989 prot_G00284 [chloroplast] + 0.00411388 prot_G00503 [chloroplast] + 0.00354605 prot_G00579 [chloroplast] + 0.0105973 prot_G00800 [chloroplast] + 0.00334461 prot_G00816 [chloroplast] + 0.00721216 prot_G01079 [chloroplast] + 0.0266649 prot_G01696 [chloroplast] + 0.0118793 prot_G01761 [chloroplast] + 0.0033811 prot_G01765 [chloroplast] + 0.0167511 prot_G01767 [chloroplast] + 0.0144323 prot_P56761 [chloroplast] + 0.00342562 prot_P56779 [chloroplast] + 0.00150243 prot_P56781 [chloroplast] + 0.0025454 prot_P56782 [chloroplast] + 0.00239724 prot_P56790 [chloroplast] + 0.00163125 prot_P60129 [chloroplast] + 0.00139477 prot_P61839 [chloroplast] + 0.00161446 prot_P62095 [chloroplast] + 0.00152104 prot_P62100 [chloroplast] + 0.00138054 prot_P62109 [chloroplast] + 0.00172321 prot_P62113 [chloroplast] => O2, oxygen [chloroplast] + 4 H+, proton [thylakoidLumen] + 2 Plastoquinol-9 [chloroplast] | several | 1.10.3.9 | ATTanz_1_CG10590 and ATTanz_1_CG11350 and ATTanz_1_CG11360 and ATTanz_1_CG12230 and ATTanz_1_1G15490 and ATTanz_1_1G42390 and ATTanz_1_1G59910 and ATTanz_1_1G70640 and ATTanz_1_2G14190 and ATTanz_1_2G29960 and ATTanz_1_3G30260 and ATTanz_1_3G46540 and ATTanz_1_4G28350 and AtCg00070 and AtCg00080 and AtCg00220 and AtCg00270 and AtCg00300 and AtCg00550 and AtCg00560 and AtCg00570 and AtCg00580 and AtCg00690 and AtCg00700 | -
photosystem II | 2 H2O, water [chloroplast] + 4 H+, proton [chloroplast] + 4 Photon [chloroplast] + 2 Plastoquinone-9 [chloroplast] + 0.00847227 prot_G00024 [chloroplast] + 0.00585607 prot_G00137 [chloroplast] + 0.00852701 prot_G00232 [chloroplast] + 0.0043989 prot_G00284 [chloroplast] + 0.00411388 prot_G00503 [chloroplast] + 0.00354605 prot_G00579 [chloroplast] + 0.0105973 prot_G00800 [chloroplast] + 0.00334461 prot_G00816 [chloroplast] + 0.00721216 prot_G01079 [chloroplast] + 0.0033811 prot_G01664 [chloroplast] + 0.0266649 prot_G01696 [chloroplast] + 0.0170967 prot_G01731 [chloroplast] + 0.0118793 prot_G01761 [chloroplast] + 0.0144323 prot_P56761 [chloroplast] + 0.00342562 prot_P56779 [chloroplast] + 0.00150243 prot_P56781 [chloroplast] + 0.0025454 prot_P56782 [chloroplast] + 0.00239724 prot_P56790 [chloroplast] + 0.00163125 prot_P60129 [chloroplast] + 0.00139477 prot_P61839 [chloroplast] + 0.00161446 prot_P62095 [chloroplast] + 0.00152104 prot_P62100 [chloroplast] + 0.00138054 prot_P62109 [chloroplast] + 0.00172321 prot_P62113 [chloroplast] => O2, oxygen [chloroplast] + 4 H+, proton [thylakoidLumen] + 2 Plastoquinol-9 [chloroplast] | several | 1.10.3.9 | ATTanz_1_CG10590 and ATTanz_1_CG11260 and ATTanz_1_CG11450 and ATTanz_1_CG12230 and ATTanz_1_1G15490 and ATTanz_1_1G42390 and ATTanz_1_1G59910 and ATTanz_1_1G70640 and ATTanz_1_2G14190 and ATTanz_1_2G29960 and ATTanz_1_3G30260 and ATTanz_1_3G46540 and ATTanz_1_4G28350 and AtCg00070 and AtCg00080 and AtCg00220 and AtCg00270 and AtCg00300 and AtCg00550 and AtCg00560 and AtCg00570 and AtCg00580 and AtCg00690 and AtCg00700 | -

Subsystem: Lightreactions